Pathway: Metabolic pathways - Zonotrichia leucophrys gambelii (white-crowned sparrow) (part 4 of 12)
KEGG pathway zle01100
Organism: Zonotrichia leucophrys gambelii (white-crowned sparrow) (Eukaryotes > Animals > Birds > Passeriformes)
The steps and any description are KEGG's general ones. This genome's genes are matched to them by orthology.
Only part of this genome's gene assignments is listed here.

C1-unit interconversion, eukaryotes (module M00141, complete in this genome):
Step 3: 5,10-Methenyltetrahydrofolate <=> 10-Formyltetrahydrofolate. 5,10-Methenyltetrahydrofolate + H2O <=> 10-Formyltetrahydrofolate + H+ (R01655, EC 3.5.4.9). Catalysed by methylenetetrahydrofolate dehydrogenase (NADP+) / methenyltetrahydrofolate cyclohydrolase / formyltetrahydrofolate synthetase: MTHFD1; methylenetetrahydrofolate dehydrogenase(NAD+) / 5,10-methenyltetrahydrofolate cyclohydrolase: MTHFD2L, MTHFD2.
Step 4: 10-Formyltetrahydrofolate <=> Tetrahydrofolate. Tetrahydrofolate + Formate + ATP <=> ADP + Orthophosphate + 10-Formyltetrahydrofolate (R00943, EC 6.3.4.3). Catalysed by methylenetetrahydrofolate dehydrogenase (NADP+) / methenyltetrahydrofolate cyclohydrolase / formyltetrahydrofolate synthetase: MTHFD1; monofunctional C1-tetrahydrofolate synthase, mitochondrial: MTHFD1L (135445551).

Coenzyme A biosynthesis, pantothenate => CoA (module M00120, complete in this genome):
Step 1: Pantothenate <=> D-4'-Phosphopantothenate. ATP + Pantothenate <=> ADP + D-4'-Phosphopantothenate (R03018, EC 2.7.1.33). Catalysed by type II pantothenate kinase: PANK2 (135447157), PANK1 (135449734), PANK3 (135453522).
Step 2: D-4'-Phosphopantothenate <=> (R)-4'-Phosphopantothenoyl-L-cysteine. ATP + D-4'-Phosphopantothenate + L-Cysteine <=> AMP + Diphosphate + (R)-4'-Phosphopantothenoyl-L-cysteine (R04230, EC 6.3.2.51). Catalysed by phosphopantothenate---cysteine ligase (ATP): PPCS (135456718).
Step 3: (R)-4'-Phosphopantothenoyl-L-cysteine <=> Pantetheine 4'-phosphate. (R)-4'-Phosphopantothenoyl-L-cysteine <=> Pantetheine 4'-phosphate + CO2 (R03269, EC 4.1.1.36). Catalysed by phosphopantothenoylcysteine decarboxylase: PPCDC (135452414).
Step 4: Pantetheine 4'-phosphate <=> Dephospho-CoA. ATP + Pantetheine 4'-phosphate <=> Diphosphate + Dephospho-CoA (R03035, EC 2.7.7.3). Catalysed by phosphopantetheine adenylyltransferase / dephospho-CoA kinase: COASY (135458412).
Step 5: Dephospho-CoA <=> CoA. ATP + Dephospho-CoA <=> ADP + CoA (R00130, EC 2.7.1.24). Catalysed by phosphopantetheine adenylyltransferase / dephospho-CoA kinase: COASY.

Sphingosine biosynthesis (module M00099, complete in this genome):
Step 1: Palmitoyl-CoA <=> 3-Dehydrosphinganine. Palmitoyl-CoA + L-Serine <=> 3-Dehydrosphinganine + CoA + CO2 (R01281, EC 2.3.1.50). Catalysed by serine palmitoyltransferase: SPTLC3 (135445035), SPTLC2 (135448316), SPTLC1 (135459764).
Step 2: 3-Dehydrosphinganine <=> Sphinganine. Sphinganine + NADP+ <=> 3-Dehydrosphinganine + NADPH + H+ (R02978, EC 1.1.1.102). Catalysed by 3-dehydrosphinganine reductase: KDSR (135444167).
Step 3: Sphinganine <=> Dihydroceramide. Acyl-CoA + Sphinganine <=> CoA + Dihydroceramide (R06517, EC 2.3.1.291, 2.3.1.297, 2.3.1.298, 2.3.1.299). Catalysed by sphingoid base N-stearoyltransferase: CERS1 (135458918); sphingoid base N-palmitoyltransferase: CERS6 (135450161), CERS5 (135459221); very-long-chain ceramide synthase: CERS2 (135457836), 135458935; very-long-chain ceramide synthase / ultra-long-chain ceramide synthase: CERS3 (135452174).
Step 4: Dihydroceramide <=> N-Acylsphingosine. Dihydroceramide + 2 Ferrocytochrome b5 + Oxygen + 2 H+ <=> N-Acylsphingosine + 2 Ferricytochrome b5 + 2 H2O (R06519, EC 1.14.19.17). Catalysed by sphingolipid 4-desaturase/C4-monooxygenase: DEGS1 (135446050), DEGS2 (135448306).
Step 5: N-Acylsphingosine <=> Sphingosine. N-Acylsphingosine + H2O <=> Fatty acid + Sphingosine (R01494, EC 3.5.1.23). Catalysed by alkaline ceramidase: ACER1 (135458948), ACER2 (135459910); acid ceramidase: ASAH1 (135446559); neutral ceramidase: 135449530.

N-glycan precursor trimming (module M00073, complete in this genome):
Step 1: (Glc)3 (GlcNAc)2 (Man)9 (Asn)1 <=> (Glc)2 (GlcNAc)2 (Man)9 (Asn)1. H2O + G00009 <=> beta-D-Glucose + G00171 (R05979, EC 3.2.1.106). Catalysed by mannosyl-oligosaccharide glucosidase: MOGS (135447189).
Step 2: (Glc)2 (GlcNAc)2 (Man)9 (Asn)1 <=> (Glc)1 (GlcNAc)2 (Man)9 (Asn)1. H2O + G00171 <=> D-Glucose + G00010 (R05980, EC 3.2.1.207). Catalysed by mannosyl-oligosaccharide alpha-1,3-glucosidase: GANAB (135460258).
Step 3: (Glc)1 (GlcNAc)2 (Man)9 (Asn)1 <=> (GlcNAc)2 (Man)9 (Asn)1. H2O + G00010 <=> D-Glucose + G00011 (R05981, EC 3.2.1.207). Catalysed by mannosyl-oligosaccharide alpha-1,3-glucosidase: GANAB.
Step 4: (GlcNAc)2 (Man)9 (Asn)1 <=> (GlcNAc)2 (Man)8 (Asn)1. H2O + G00011 <=> D-Mannose + G10694 (R06722, EC 3.2.1.209). Catalysed by endoplasmic reticulum Man9GlcNAc2 1,2-alpha-mannosidase: MAN1B1 (135455016).
Step 5: (GlcNAc)2 (Man)8 (Asn)1 <=> (GlcNAc)2 (Man)5 (Asn)1. G10694 + 3 H2O <=> G00012 + 3 D-Mannose (R12479, EC 3.2.1.113). Catalysed by mannosyl-oligosaccharide alpha-1,2-mannosidase: MAN1A1 (135445477), MAN1A2 (135452690), MAN1C1 (135457172).

Keratan sulfate degradation (module M00079, complete in this genome):
Step 1: Keratan sulfate <=> (Gal)2 (GlcNAc)2 (S)3. Reaction R07805.
Step 2: (Gal)2 (GlcNAc)2 (S)3 <=> (Gal)2 (GlcNAc)2 (S)2. G01945 + H2O <=> G01977 + Sulfate (R07806, EC 3.1.6.4). Catalysed by N-acetylgalactosamine-6-sulfatase: GALNS (135452950).
Step 3: (Gal)2 (GlcNAc)2 (S)2 <=> (Gal)1 (GlcNAc)2 (S)2. G01977 + H2O <=> G13073 + D-Galactose (R07807, EC 3.2.1.23). Catalysed by beta-galactosidase: GLB1 (135443922).
Step 4: (Gal)1 (GlcNAc)2 (S)2 <=> (Gal)1 (GlcNAc)2 (S)1. G13073 + H2O <=> G13074 + Sulfate (R07808, EC 3.1.6.14). Catalysed by N-acetylglucosamine-6-sulfatase: GNS.
Step 5: (Gal)1 (GlcNAc)2 (S)1 <=> (Gal)1 (GlcNAc)1 (S)1. G13074 + H2O <=> G01391 + N-Acetyl-D-glucosamine (R07809, EC 3.2.1.52). Catalysed by hexosaminidase: HEXA (135452400), HEXB (135460164).
  Alternative to steps 4-5: (Gal)1 (GlcNAc)2 (S)2 <=> (Gal)1 (GlcNAc)1 (S)1. G13073 + H2O <=> G01391 + N-Acetyl-D-glucosamine 6-sulfate (R07810, EC 3.2.1.52). Catalysed by hexosaminidase: HEXA, HEXB.

Molybdenum cofactor biosynthesis, GTP => molybdenum cofactor (module M00880, complete in this genome):
Step 1: GTP <=> (8S)-3',8-Cyclo-7,8-dihydroguanosine 5'-triphosphate. GTP + S-Adenosyl-L-methionine + Reduced acceptor <=> (8S)-3',8-Cyclo-7,8-dihydroguanosine 5'-triphosphate + 5'-Deoxyadenosine + L-Methionine + Acceptor (R09394, EC 4.1.99.22). Catalysed by GTP 3',8-cyclase / cyclic pyranopterin monophosphate synthase: MOCS1 (135445828).
Step 2: (8S)-3',8-Cyclo-7,8-dihydroguanosine 5'-triphosphate <=> Precursor Z. (8S)-3',8-Cyclo-7,8-dihydroguanosine 5'-triphosphate + H2O <=> Precursor Z + Diphosphate (R11372, EC 4.6.1.17). Catalysed by GTP 3',8-cyclase / cyclic pyranopterin monophosphate synthase: MOCS1.
Step 3: Precursor Z <=> Molybdopterin. Precursor Z + 2 Thiocarboxy-[sulfur-carrier protein] <=> Molybdopterin + 2 Sulfur-carrier protein (R09395, EC 2.8.1.12). Catalysed by molybdopterin synthase catalytic subunit: 135459995.
Step 4: Molybdopterin <=> Adenylated molybdopterin. ATP + Molybdopterin <=> Diphosphate + Adenylated molybdopterin (R09726, EC 2.7.7.75). Catalysed by gephyrin: GPHN (135448062).
Step 5: Adenylated molybdopterin <=> Molybdoenzyme molybdenum cofactor. Adenylated molybdopterin + Molybdate <=> Molybdoenzyme molybdenum cofactor + AMP + H2O (R09735, EC 2.10.1.1). Catalysed by gephyrin: GPHN.

Guanine ribonucleotide degradation, GMP => Urate (module M00959, complete in this genome):
Step 1: GMP <=> Guanosine. GMP + H2O <=> Guanosine + Orthophosphate (R01227, EC 3.1.3.5). Catalysed by 5'-nucleotidase: NT5C1B, 135448958, NT5C2, NT5M, NT5C, 135456876, NT5C1A; 5'-nucleotidase: NT5E.
Step 2: Guanosine <=> Guanine. Guanosine + Orthophosphate <=> Guanine + alpha-D-Ribose 1-phosphate (R02147, EC 2.4.2.1). Catalysed by purine-nucleoside phosphorylase: 135452976, PNP; purine-nucleoside/S-methyl-5'-thioadenosine phosphorylase / adenosine deaminase: LACC1.
Step 3: Guanine <=> Xanthine. Guanine + H2O <=> Xanthine + Ammonia (R01676, EC 3.5.4.3). Catalysed by guanine deaminase: GDA (135459621).
Step 4: Xanthine <=> Urate. Reaction R02103 (XDH), as in step 7 of module M00958. Alternatively: Reaction R02107 (XDH), as in step 7 of module M00958.

CMP-Neu5Ac/Neu5Gc biosynthesis, animals, UDP-GlcNAc => CMP-Neu5Ac => CMP-Neu5Gc (module M00955, complete in this genome):
Step 1: UDP-N-acetyl-alpha-D-glucosamine <=> N-Acetyl-D-mannosamine. UDP-N-acetyl-alpha-D-glucosamine + H2O <=> N-Acetyl-D-mannosamine + UDP (R00414, EC 3.2.1.183). Catalysed by bifunctional UDP-N-acetylglucosamine 2-epimerase / N-acetylmannosamine kinase: GNE (135460157).
Step 2: N-Acetyl-D-mannosamine <=> N-Acetyl-D-mannosamine 6-phosphate. ATP + N-Acetyl-D-mannosamine <=> ADP + N-Acetyl-D-mannosamine 6-phosphate (R02705, EC 2.7.1.60). Catalysed by bifunctional UDP-N-acetylglucosamine 2-epimerase / N-acetylmannosamine kinase: GNE.
Step 3: N-Acetyl-D-mannosamine 6-phosphate <=> N-Acetylneuraminate 9-phosphate. N-Acetylneuraminate 9-phosphate + Orthophosphate <=> N-Acetyl-D-mannosamine 6-phosphate + Phosphoenolpyruvate + H2O (R04435, EC 2.5.1.56, 2.5.1.57). Catalysed by sialic acid synthase: NANS (135460015).
Step 4: N-Acetylneuraminate 9-phosphate <=> N-Acetylneuraminate. N-Acetylneuraminate 9-phosphate + H2O <=> N-Acetylneuraminate + Orthophosphate (R01805, EC 3.1.3.29). Catalysed by N-acylneuraminate-9-phosphatase: NANP (135445759).
Step 5: N-Acetylneuraminate <=> CMP-N-acetylneuraminate. CTP + N-Acetylneuraminate <=> Diphosphate + CMP-N-acetylneuraminate (R01117, EC 2.7.7.43). Catalysed by N-acylneuraminate/3-deoxy-D-glycero-D-galacto-nononate cytidylyltransferase: CMAS (135442088).
Step 6: CMP-N-acetylneuraminate <=> CMP-N-glycoloylneuraminate. Reaction R01115.

Thyroid hormone biosynthesis, tyrosine => triiodothyronine/thyroxine (module M00043, complete in this genome):
Step 1: L-Tyrosine <=> 3-Iodo-L-tyrosine. Hydroiodic acid + 3-Iodo-L-tyrosine <=> Iodine + L-Tyrosine (R03539, EC 1.11.1.8). Catalysed by thyroid peroxidase: TPO (135446359).
Step 2: 3-Iodo-L-tyrosine <=> 3,5-Diiodo-L-tyrosine. Hydroiodic acid + 3,5-Diiodo-L-tyrosine <=> 3-Iodo-L-tyrosine + Iodine (R03973, EC 1.11.1.8). Catalysed by thyroid peroxidase: TPO.
Step 3: 3,5-Diiodo-L-tyrosine <=> Triiodothyronine. 3-Iodo-L-tyrosine + 3,5-Diiodo-L-tyrosine + Hydrogen peroxide <=> Triiodothyronine + Dehydroalanine + 2 H2O (R03953, EC 1.11.1.8). Catalysed by thyroid peroxidase: TPO.
Step 4: From the product of step 2: 3,5-Diiodo-L-tyrosine <=> Thyroxine. 2 3,5-Diiodo-L-tyrosine + Hydrogen peroxide <=> Thyroxine + Dehydroalanine + 2 H2O (R03208, EC 1.11.1.8). Catalysed by thyroid peroxidase: TPO.

Methionine degradation (module M00035, complete in this genome):
Step 1: L-Methionine <=> S-Adenosyl-L-methionine. Reaction R00177 (MAT1A, MAT2B, MAT2A), as in step 1 of module M00034.
Step 2: S-Adenosyl-L-methionine <=> S-Adenosyl-L-homocysteine. S-Adenosyl-L-methionine + DNA cytosine <=> S-Adenosyl-L-homocysteine + 5-Methylcytosine in DNA (R04858, EC 2.1.1.37). Catalysed by DNA (cytosine-5)-methyltransferase 3: DNMT3A (135446268).
Step 3: S-Adenosyl-L-homocysteine <=> L-Homocysteine. S-Adenosyl-L-homocysteine + H2O <=> Adenosine + L-Homocysteine (R00192, EC 3.13.2.1). Catalysed by adenosylhomocysteinase: AHCYL2 (135442844), AHCY (135456268), AHCYL1 (135458021).
Step 4: L-Serine + L-Homocysteine <=> L-Cystathionine. L-Serine + L-Homocysteine <=> L-Cystathionine + H2O (R01290, EC 4.2.1.22). Catalysed by cystathionine beta-synthase: 135444381.

Adenine ribonucleotide biosynthesis, IMP => ADP,ATP (module M00049, complete in this genome):
Step 1: IMP <=> N6-(1,2-Dicarboxyethyl)-AMP. GTP + IMP + L-Aspartate <=> GDP + Orthophosphate + N6-(1,2-Dicarboxyethyl)-AMP (R01135, EC 6.3.4.4). Catalysed by adenylosuccinate synthase: ADSS2 (135445785), ADSS1 (135448431).
Step 2: N6-(1,2-Dicarboxyethyl)-AMP <=> AMP. N6-(1,2-Dicarboxyethyl)-AMP <=> Fumarate + AMP (R01083, EC 4.3.2.2). Catalysed by adenylosuccinate lyase: ADSL.
Step 3: AMP => ADP. ATP + AMP <=> 2 ADP (R00127, EC 2.7.4.3). Catalysed by adenylate kinase: AK7 (135448783), AK4 (135450911), AK5 (135451155), AK8 (135455002), AK1 (135455114), AK2 (135457212); adenylate kinase: AK6 (135459991); adenylate/nucleoside-diphosphate kinase: AK9. Alternatively: Nucleoside triphosphate + AMP <=> NDP + ADP (R00333, EC 2.7.4.10). Catalysed by nucleoside-triphosphate--adenylate kinase: AK3 (135459681).
Step 4: ADP <=> ATP. ATP + NDP <=> ADP + Nucleoside triphosphate (R00331, EC 2.7.4.6). Catalysed by adenylate/nucleoside-diphosphate kinase: AK9.

Inositol phosphate metabolism, PI=> PIP2 => Ins(1,4,5)P3 => Ins(1,3,4,5)P4 (module M00130, complete in this genome):
Step 1: 1-Phosphatidyl-D-myo-inositol <=> 1-Phosphatidyl-1D-myo-inositol 4-phosphate. ATP + 1-Phosphatidyl-D-myo-inositol <=> ADP + 1-Phosphatidyl-1D-myo-inositol 4-phosphate (R03361, EC 2.7.1.67). Catalysed by phosphatidylinositol 4-kinase A: PI4KA (135454430); phosphatidylinositol 4-kinase type 2: PI4K2B (135447099), PI4K2A (135449957); phosphatidylinositol 4-kinase B: PI4KB (135457758).
Step 2: 1-Phosphatidyl-1D-myo-inositol 4-phosphate <=> 1-Phosphatidyl-D-myo-inositol 4,5-bisphosphate. ATP + 1-Phosphatidyl-1D-myo-inositol 4-phosphate <=> ADP + 1-Phosphatidyl-D-myo-inositol 4,5-bisphosphate (R03469, EC 2.7.1.68). Catalysed by 1-phosphatidylinositol-4-phosphate 5-kinase: PIP5K1A (135457644), PIP5K1C (135458929), PIP5K1B (135459965).
Step 3: 1-Phosphatidyl-D-myo-inositol 4,5-bisphosphate <=> D-myo-Inositol 1,4,5-trisphosphate. 1-Phosphatidyl-D-myo-inositol 4,5-bisphosphate + H2O <=> D-myo-Inositol 1,4,5-trisphosphate + 1,2-Diacyl-sn-glycerol (R03435, EC 3.1.4.11). Catalysed by phosphatidylinositol phospholipase C, gamma-1: 135444705, PLCG1 (135456391); phosphatidylinositol phospholipase C, delta: PLCD1 (135443547), PLCD4 (135450467), PLCD3 (135458338); phosphatidylinositol phospholipase C, beta: PLCB1 (135446187), PLCB4 (135446188), PLCB2 (135448882); phosphatidylinositol phospholipase C, gamma-2: PLCG2 (135452876); phosphatidylinositol phospholipase C, epsilon: PLCE1 (135449371); phosphatidylinositol phospholipase C, zeta: PLCZ1 (135456159); phosphatidylinositol phospholipase C, eta: PLCH1 (135451727), PLCH2 (135456575).
Step 4: D-myo-Inositol 1,4,5-trisphosphate <=> 1D-myo-Inositol 1,3,4,5-tetrakisphosphate. ATP + D-myo-Inositol 1,4,5-trisphosphate <=> ADP + 1D-myo-Inositol 1,3,4,5-tetrakisphosphate (R03433, EC 2.7.1.127). Catalysed by 1D-myo-inositol-triphosphate 3-kinase: ITPKB (135446071), ITPKA (135448250).

Inositol phosphate metabolism, Ins(1,3,4,5)P4 => Ins(1,3,4)P3 => myo-inositol (module M00131, complete in this genome):
Step 1: 1D-myo-Inositol 1,3,4,5-tetrakisphosphate <=> 1D-myo-Inositol 1,3,4-trisphosphate. 1D-myo-Inositol 1,3,4,5-tetrakisphosphate + H2O <=> 1D-myo-Inositol 1,3,4-trisphosphate + Orthophosphate (R03430, EC 3.1.3.56). Catalysed by inositol polyphosphate 5-phosphatase INPP5A: INPP5A (135449620); inositol polyphosphate 5-phosphatase INPP5J/K: INPP5J (135454805), INPP5K (135455867).
Step 2: 1D-myo-Inositol 1,3,4-trisphosphate <=> D-myo-Inositol 3,4-bisphosphate. 1D-myo-Inositol 1,3,4-trisphosphate + H2O <=> D-myo-Inositol 3,4-bisphosphate + Orthophosphate (R03427, EC 3.1.3.57). Catalysed by inositol polyphosphate 1-phosphatase: INPP1 (135459057).
Step 3: D-myo-Inositol 3,4-bisphosphate <=> 1D-myo-Inositol 3-phosphate. D-myo-Inositol 3,4-bisphosphate + H2O <=> 1D-myo-Inositol 3-phosphate + Orthophosphate (R04372, EC 3.1.3.66). Catalysed by inositol polyphosphate-4-phosphatase: INPP4A (135446777), INPP4B (135446859).
Step 4: 1D-myo-Inositol 3-phosphate <=> myo-Inositol. 1D-myo-Inositol 3-phosphate + H2O <=> myo-Inositol + Orthophosphate (R01187, EC 3.1.3.25). Catalysed by myo-inositol-1(or 4)-monophosphatase: IMPA2 (135444337), IMPA1 (135444518).

Melatonin biosynthesis, animals, tryptophan => serotonin => melatonin (module M00037, complete in this genome):
Step 1: L-Tryptophan <=> 5-Hydroxy-L-tryptophan. Tetrahydrobiopterin + L-Tryptophan + Oxygen <=> 5-Hydroxy-L-tryptophan + Dihydrobiopterin + H2O (R01814, EC 1.14.16.4). Catalysed by tryptophan 5-monooxygenase: TPH2 (135442297), TPH1 (135448177).
Step 2: 5-Hydroxy-L-tryptophan <=> Serotonin. 5-Hydroxy-L-tryptophan <=> Serotonin + CO2 (R02701, EC 4.1.1.28). Catalysed by aromatic-L-amino-acid/L-tryptophan decarboxylase: DDC (135444229).
Step 3: Serotonin <=> N-Acetylserotonin. Acetyl-CoA + Serotonin <=> CoA + N-Acetylserotonin (R02911, EC 2.3.1.87). Catalysed by arylalkylamine N-acetyltransferase: AANAT (135455383).
Step 4: N-Acetylserotonin <=> Melatonin. S-Adenosyl-L-methionine + N-Acetylserotonin <=> S-Adenosyl-L-homocysteine + Melatonin (R03130, EC 2.1.1.4). Catalysed by acetylserotonin O-methyltransferase: ASMT (135449418).

Catecholamine biosynthesis, tyrosine => dopamine => noradrenaline => adrenaline (module M00042, complete in this genome):
Step 1: L-Tyrosine <=> 3,4-Dihydroxy-L-phenylalanine. L-Tyrosine + Oxygen <=> 3,4-Dihydroxy-L-phenylalanine + H2O (R00731, EC 1.14.18.1). Catalysed by tyrosinase: TYR (135459902).
Step 2: 3,4-Dihydroxy-L-phenylalanine <=> Dopamine. 3,4-Dihydroxy-L-phenylalanine <=> Dopamine + CO2 (R02080, EC 4.1.1.28). Catalysed by aromatic-L-amino-acid/L-tryptophan decarboxylase: DDC.
Step 3: Dopamine <=> L-Noradrenaline. Dopamine + 2 Ascorbate + Oxygen <=> L-Noradrenaline + 2 Monodehydroascorbate + H2O (R02535, EC 1.14.17.1). Catalysed by dopamine beta-monooxygenase: DBH (135454926).
Step 4: L-Noradrenaline <=> L-Adrenaline. S-Adenosyl-L-methionine + L-Noradrenaline <=> S-Adenosyl-L-homocysteine + L-Adrenaline (R02533, EC 2.1.1.28). Catalysed by phenylethanolamine N-methyltransferase: PNMT (135458467).

Histidine degradation, histidine => N-formiminoglutamate => glutamate (module M00045, complete in this genome):
Step 1: L-Histidine <=> Urocanate. L-Histidine <=> Urocanate + Ammonia (R01168, EC 4.3.1.3). Catalysed by histidine ammonia-lyase: HAL (135457198).
Step 2: Urocanate <=> 4-Imidazolone-5-propanoate. 4-Imidazolone-5-propanoate <=> Urocanate + H2O (R02914, EC 4.2.1.49). Catalysed by urocanate hydratase: UROC1 (135453349).
Step 3: 4-Imidazolone-5-propanoate <=> N-Formimino-L-glutamate. 4-Imidazolone-5-propanoate + H2O <=> N-Formimino-L-glutamate (R02288, EC 3.5.2.7). Catalysed by imidazolonepropionase: AMDHD1 (135442365).
Step 4: N-Formimino-L-glutamate <=> N-Formyl-L-glutamate. Reaction R02286.
Step 5: N-Formyl-L-glutamate <=> L-Glutamate. Reaction R00525.
  Alternative to steps 4-5: N-Formimino-L-glutamate <=> L-Glutamate. 5-Formiminotetrahydrofolate + L-Glutamate <=> Tetrahydrofolate + N-Formimino-L-glutamate (R02287, EC 2.1.2.5). Catalysed by glutamate formiminotransferase / formiminotetrahydrofolate cyclodeaminase: FTCD (135450361).

Glycine cleavage system (module M00621, complete in this genome):
Step 1: Glycine + Lipoylprotein <=> [Protein]-S8-aminomethyldihydrolipoyllysine + CO2 (R03425, EC 1.4.4.2). Catalysed by glycine cleavage system P protein (glycine dehydrogenase): GLDC (135459463).
Step 2: [Protein]-S8-aminomethyldihydrolipoyllysine + Tetrahydrofolate <=> Dihydrolipoylprotein + 5,10-Methylenetetrahydrofolate + Ammonia (R04125, EC 2.1.2.10). Catalysed by glycine cleavage system T protein (aminomethyltransferase): AMT (135453307).
Step 3: Dihydrolipoylprotein <=> Lipoylprotein. Dihydrolipoylprotein + NAD+ <=> Lipoylprotein + NADH + H+ (R03815, EC 1.8.1.4). Catalysed by dihydrolipoyl dehydrogenase: DLD.
Step 4: From the substrate of step 2: Glycine + Tetrahydrofolate <=> Ammonia + 5,10-Methylenetetrahydrofolate. Glycine + Tetrahydrofolate + NAD+ <=> 5,10-Methylenetetrahydrofolate + Ammonia + CO2 + NADH + H+ (R01221, EC 1.4.1.27). Catalysed by glycine cleavage system P protein (glycine dehydrogenase): GLDC; dihydrolipoyl dehydrogenase: DLD; glycine cleavage system T protein (aminomethyltransferase): AMT; glycine cleavage system H protein: GCSH (135452704).

Galactose degradation, Leloir pathway, galactose => alpha-D-glucose-1P (module M00632, complete in this genome):
Step 1: D-Galactose <=> alpha-D-Galactose (R10619, EC 5.1.3.3). Catalysed by aldose 1-epimerase: GALM (135445989).
Step 2: alpha-D-Galactose <=> alpha-D-Galactose 1-phosphate. ATP + alpha-D-Galactose <=> ADP + alpha-D-Galactose 1-phosphate (R01092, EC 2.7.1.6). Catalysed by galactokinase: GALK1 (135455279).
Step 3: alpha-D-Galactose 1-phosphate + UDP-glucose <=> UDP-alpha-D-galactose + D-Glucose 1-phosphate. UDP-glucose + alpha-D-Galactose 1-phosphate <=> D-Glucose 1-phosphate + UDP-alpha-D-galactose (R00955, EC 2.7.7.12). Catalysed by UDPglucose--hexose-1-phosphate uridylyltransferase: GALT (135459491).
Step 4: UDP-alpha-D-galactose <=> UDP-glucose. UDP-glucose <=> UDP-alpha-D-galactose (R00291, EC 5.1.3.2). Catalysed by UDP-glucose 4-epimerase: GALE (135457135).

Sulfoglycolipids biosynthesis, ceramide/1-alkyl-2-acylglycerol => sulfatide/seminolipid (module M00067, complete in this genome):
Step 1: N-Acylsphingosine <=> Galactosylceramide. UDP-alpha-D-galactose + N-Acylsphingosine <=> UDP + Galactosylceramide (R01500, EC 2.4.1.47). Catalysed by ceramide galactosyltransferase: UGT8 (135447016), 135449503.
Step 2: Galactosylceramide <=> Sulfatide. 3'-Phosphoadenylyl sulfate + Galactosylceramide <=> Adenosine 3',5'-bisphosphate + Sulfatide (R04017, EC 2.8.2.11). Catalysed by galactosylceramide sulfotransferase: GAL3ST1 (135454661).
Step 3: New starting compound: 1-Alkyl-2-acylglycerol <=> Galactosyl-1-alkyl-2-acylglycerol. 1-Alkyl-2-acylglycerol + UDP-alpha-D-galactose <=> Galactosyl-1-alkyl-2-acylglycerol + UDP (R10804, EC 2.4.1.47). Catalysed by ceramide galactosyltransferase: UGT8, 135449503.
Step 4: Galactosyl-1-alkyl-2-acylglycerol <=> Seminolipid. 3'-Phosphoadenylyl sulfate + Galactosyl-1-alkyl-2-acylglycerol <=> Adenosine 3',5'-bisphosphate + Seminolipid (R10805, EC 2.8.2.11). Catalysed by galactosylceramide sulfotransferase: GAL3ST1.

Dermatan sulfate degradation (module M00076, complete in this genome):
Step 1: Dermatan sulfate <=> (GalNAc)2 (GlcA)1 (LIdoA)1 (S)3. Reaction R07820.
Step 2: (GalNAc)2 (GlcA)1 (LIdoA)1 (S)3 <=> (GalNAc)2 (GlcA)1 (LIdoA)1 (S)2. G13041 + H2O <=> G13042 + Sulfate (R07821, EC 3.1.6.13). Catalysed by iduronate 2-sulfatase: IDS.
Step 3: (GalNAc)2 (GlcA)1 (LIdoA)1 (S)2 <=> (GalNAc)2 (GlcA)1 (S)2. G13042 + H2O <=> G12336 + L-Iduronic acid (R07822, EC 3.2.1.76). Catalysed by L-iduronidase: IDUA.
Step 4: (GalNAc)2 (GlcA)1 (S)2 <=> (GalNAc)2 (GlcA)1 (S)1. G12336 + H2O <=> G13043 + Sulfate (R07823, EC 3.1.6.12). Catalysed by arylsulfatase B: ARSB (135459726).
Step 5: (GalNAc)2 (GlcA)1 (S)1 <=> DWA-2. G13043 + H2O <=> DWA-2 + N-Acetylgalactosamine (R07824, EC 3.2.1.35). Catalysed by hyaluronoglucosaminidase: HYAL3 (135453359), 135458514, SPAM1 (135458521).

Fatty acid biosynthesis, initiation (module M00082, complete in this genome):
Step 1: Acetyl-CoA <=> Malonyl-CoA. ATP + Acetyl-CoA + HCO3- <=> ADP + Orthophosphate + Malonyl-CoA (R00742, EC 6.4.1.2). Catalysed by acetyl-CoA carboxylase / biotin carboxylase 2: ACACB (135454500); acetyl-CoA carboxylase / biotin carboxylase 1: ACACA (135455750).
Step 2: Malonyl-CoA <=> Malonyl-[acyl-carrier protein]. Malonyl-CoA + Acyl-carrier protein <=> CoA + Malonyl-[acyl-carrier protein] (R01626, EC 2.3.1.39, 2.3.1.85). Catalysed by [acyl-carrier-protein] S-malonyltransferase: MCAT (135442203); fatty acid synthase, animal type: FASN.
Step 3: From the substrate of step 1: Acetyl-CoA <=> Acetyl-[acyl-carrier protein]. Acetyl-CoA + Acyl-carrier protein <=> CoA + Acetyl-[acyl-carrier protein] (R01624, EC 2.3.1.85). Catalysed by fatty acid synthase, animal type: FASN.
Step 4: Acetyl-[acyl-carrier protein] + Malonyl-[acyl-carrier protein] <=> Acetoacetyl-[acp]. Reaction R04355 (FASN, OXSM), as in step 1 of module M00083.

Triacylglycerol biosynthesis (module M00089, complete in this genome):
Step 1: sn-Glycerol 3-phosphate <=> 1-Acyl-sn-glycerol 3-phosphate. sn-Glycerol 3-phosphate + Acyl-CoA <=> 1-Acyl-sn-glycerol 3-phosphate + CoA (R00851, EC 2.3.1.15). Catalysed by glycerol-3-phosphate O-acyltransferase 1/2: GPAM (135449534), 135456866.
Step 2: 1-Acyl-sn-glycerol 3-phosphate <=> Phosphatidate. Phosphatidate + CoA <=> 1-Acyl-sn-glycerol 3-phosphate + Acyl-CoA (R02241, EC 2.3.1.51). Catalysed by lysophosphatidate acyltransferase: AGPAT2 (135454899), 135455807, 135458486, AGPAT1 (135460599); lysocardiolipin and lysophospholipid acyltransferase: LCLAT1 (135445998); lysophospholipid acyltransferase 1/2: MBOAT1 (135444064), MBOAT2 (135445348); lysophosphatidic acid acyltransferase / lysophosphatidylinositol acyltransferase: AGPAT3 (135444445), AGPAT4 (135445729); lysophosphatidiate acyltransferase: AGPAT5 (135445319).
Step 3: Phosphatidate <=> 1,2-Diacyl-sn-glycerol. Phosphatidate + H2O <=> 1,2-Diacyl-sn-glycerol + Orthophosphate (R02239, EC 3.1.3.4). Catalysed by phospholipid phosphatase: PLPP3 (135451098), PLPP2 (135458955), PLPP1 (135460178); phosphatidate phosphatase LPIN: LPIN2 (135444368), LPIN1 (135445373), LPIN3 (135456154).
Step 4: 1,2-Diacyl-sn-glycerol <=> Triacylglycerol. Triacylglycerol + CoA <=> 1,2-Diacyl-sn-glycerol + Acyl-CoA (R02251, EC 2.3.1.20). Catalysed by diacylglycerol O-acyltransferase 2: 135447754, DGAT2 (135454304); 2-acylglycerol O-acyltransferase 3: 135460930.

UDP-GlcNAc biosynthesis, eukaryotes, Fru-6P => UDP-GlcNAc (module M00892, complete in this genome):
Step 1: D-Fructose 6-phosphate <=> D-Glucosamine 6-phosphate. L-Glutamine + D-Fructose 6-phosphate <=> L-Glutamate + D-Glucosamine 6-phosphate (R00768, EC 2.6.1.16). Catalysed by glutamine---fructose-6-phosphate transaminase (isomerizing): GFPT2 (135453613), GFPT1 (135456832).
Step 2: D-Glucosamine 6-phosphate <=> N-Acetyl-D-glucosamine 6-phosphate. Acetyl-CoA + D-Glucosamine 6-phosphate <=> CoA + N-Acetyl-D-glucosamine 6-phosphate (R02058, EC 2.3.1.4). Catalysed by glucosamine-phosphate N-acetyltransferase: GNPNAT1 (135449227).
Step 3: N-Acetyl-D-glucosamine 6-phosphate <=> N-Acetyl-alpha-D-glucosamine 1-phosphate (R08193, EC 5.4.2.3). Catalysed by phosphoacetylglucosamine mutase: PGM3 (135445267).
Step 4: N-Acetyl-alpha-D-glucosamine 1-phosphate <=> UDP-N-acetyl-alpha-D-glucosamine. UTP + N-Acetyl-alpha-D-glucosamine 1-phosphate <=> Diphosphate + UDP-N-acetyl-alpha-D-glucosamine (R00416, EC 2.7.7.23). Catalysed by UDP-N-acetylglucosamine/UDP-N-acetylgalactosamine diphosphorylase: UAP1 (135451102), UAP1L1 (135455017).

Proline metabolism (module M00972, complete in this genome):
Step 1: L-Ornithine <=> L-Glutamate 5-semialdehyde. L-Ornithine + 2-Oxoglutarate <=> L-Glutamate 5-semialdehyde + L-Glutamate (R00667, EC 2.6.1.13). Catalysed by ornithine--oxo-acid transaminase: OAT (135449719).
Step 2: L-Glutamate 5-semialdehyde <=> (S)-1-Pyrroline-5-carboxylate. L-Glutamate 5-semialdehyde <=> (S)-1-Pyrroline-5-carboxylate + H2O (R03314). Non-enzymatic.
Step 3: (S)-1-Pyrroline-5-carboxylate <=> L-Proline. L-Proline + NAD+ <=> (S)-1-Pyrroline-5-carboxylate + NADH + H+ (R01248, EC 1.5.1.2). Catalysed by pyrroline-5-carboxylate reductase: PYCR3 (135444713), PYCR1 (135455309). Alternatively: L-Proline + NADP+ <=> (S)-1-Pyrroline-5-carboxylate + NADPH + H+ (R01251, EC 1.5.1.2). Catalysed by pyrroline-5-carboxylate reductase: PYCR3, PYCR1.
Step 4: L-Proline <=> (S)-1-Pyrroline-5-carboxylate. L-Proline + Quinone <=> (S)-1-Pyrroline-5-carboxylate + Hydroquinone (R01253, EC 1.5.5.2). Catalysed by proline dehydrogenase: PRODH (135454461).

GPI-anchor remodeling (module M00983, complete in this genome):
Step 1: C22970 <=> C22971. C22970 + H2O <=> C22971 + Hexadecanoic acid (R13398, EC 3.-.-.-). Catalysed by GPI inositol-deacylase: PGAP1 (135450019).
Step 2: C22971 <=> C22963. C22971 + H2O <=> C22963 + Ethanolamine phosphate (R13399, EC 3.1.-.-). Catalysed by ethanolamine phosphate phosphodiesterase: MPPE1 (135444338).
Step 3: C22963 <=> C22964. C22963 + H2O <=> C22964 + Unsaturated fatty acid (R13394, EC 3.1.1.-). Catalysed by post-GPI attachment to proteins factor 3: PGAP3 (135458631).
Step 4: C22964 <=> C22965. C22964 + Stearoyl-CoA <=> C22965 + CoA (R13396, EC 2.3.1.-). Catalysed by post-GPI attachment to proteins factor 2: PGAP2 (135443904).

Serine biosynthesis, glycerate-3P => serine (module M00020, complete in this genome):
Step 1: 3-Phospho-D-glycerate <=> 3-Phosphonooxypyruvate. 3-Phospho-D-glycerate + NAD+ <=> 3-Phosphonooxypyruvate + NADH + H+ (R01513, EC 1.1.1.95). Catalysed by D-3-phosphoglycerate dehydrogenase / 2-oxoglutarate reductase: PHGDH (135451067).
Step 2: 3-Phosphonooxypyruvate <=> O-Phospho-L-serine. O-Phospho-L-serine + 2-Oxoglutarate <=> 3-Phosphonooxypyruvate + L-Glutamate (R04173, EC 2.6.1.52). Catalysed by phosphoserine aminotransferase: PSAT1 (135459522).
Step 3: O-Phospho-L-serine <=> L-Serine. O-Phospho-L-serine + H2O <=> L-Serine + Orthophosphate (R00582, EC 3.1.3.3). Catalysed by phosphoserine phosphatase: PSPH (135455731).

GABA (gamma-Aminobutyrate) shunt (module M00027, complete in this genome):
Step 1: L-Glutamate <=> 4-Aminobutanoate. L-Glutamate <=> 4-Aminobutanoate + CO2 (R00261, EC 4.1.1.15). Catalysed by glutamate decarboxylase: GAD2 (135443646), GAD1 (135450313).
Step 2: 4-Aminobutanoate <=> Succinate semialdehyde. 4-Aminobutanoate + 2-Oxoglutarate <=> Succinate semialdehyde + L-Glutamate (R01648, EC 2.6.1.19). Catalysed by 4-aminobutyrate aminotransferase / (S)-3-amino-2-methylpropionate transaminase: ABAT (135454313).
Step 3: Succinate semialdehyde <=> Succinate. Succinate semialdehyde + NAD+ + H2O <=> Succinate + NADH + H+ (R00713, EC 1.2.1.24). Catalysed by succinate-semialdehyde dehydrogenase: ALDH5A1 (135444052).

C10-C20 isoprenoid biosynthesis, non-plant eukaryotes (module M00367, complete in this genome):
Step 1: Dimethylallyl diphosphate + Isopentenyl diphosphate <=> Geranyl diphosphate. Dimethylallyl diphosphate + Isopentenyl diphosphate <=> Diphosphate + Geranyl diphosphate (R01658, EC 2.5.1.1). Catalysed by farnesyl diphosphate synthase: FDPS (135457755); geranylgeranyl diphosphate synthase, type III: GGPS1 (135445656).
Step 2: Geranyl diphosphate + Isopentenyl diphosphate <=> trans,trans-Farnesyl diphosphate. Geranyl diphosphate + Isopentenyl diphosphate <=> Diphosphate + trans,trans-Farnesyl diphosphate (R02003, EC 2.5.1.10). Catalysed by farnesyl diphosphate synthase: FDPS; geranylgeranyl diphosphate synthase, type III: GGPS1.
Step 3: trans,trans-Farnesyl diphosphate + Isopentenyl diphosphate <=> Geranylgeranyl diphosphate. trans,trans-Farnesyl diphosphate + Isopentenyl diphosphate <=> Diphosphate + Geranylgeranyl diphosphate (R02061, EC 2.5.1.29). Catalysed by geranylgeranyl diphosphate synthase, type III: GGPS1.

Inositol phosphate metabolism, Ins(1,3,4)P3 => phytate (module M00132, complete in this genome):
Step 1: 1D-myo-Inositol 1,3,4-trisphosphate <=> 1D-myo-Inositol 1,3,4,6-tetrakisphosphate. ATP + 1D-myo-Inositol 1,3,4-trisphosphate <=> ADP + 1D-myo-Inositol 1,3,4,6-tetrakisphosphate (R03429, EC 2.7.1.159). Catalysed by inositol-1,3,4-trisphosphate 5/6-kinase / inositol-tetrakisphosphate 1-kinase: ITPK1 (135448116).
Step 2: 1D-myo-Inositol 1,3,4,6-tetrakisphosphate <=> 1D-myo-Inositol 1,3,4,5,6-pentakisphosphate. ATP + 1D-myo-Inositol 1,3,4,6-tetrakisphosphate <=> ADP + 1D-myo-Inositol 1,3,4,5,6-pentakisphosphate (R03478, EC 2.7.1.140). Catalysed by inositol-polyphosphate multikinase: IPMK (135449454).
Step 3: 1D-myo-Inositol 1,3,4,5,6-pentakisphosphate <=> Phytic acid. Phytic acid + ADP <=> 1D-myo-Inositol 1,3,4,5,6-pentakisphosphate + ATP (R05202, EC 2.7.1.158). Catalysed by inositol-pentakisphosphate 2-kinase: IPPK (135453165).

Glycosaminoglycan biosynthesis, chondroitin sulfate backbone (module M00058, complete in this genome):
Step 1: (Gal)2 (GlcA)1 (Xyl)1 (Ser)1 <=> (Gal)2 (GalNAc)1 (GlcA)1 (Xyl)1 (Ser)1. UDP-N-acetyl-D-galactosamine + G00157 <=> UDP + G00158 (R05929, EC 2.4.1.174). Catalysed by chondroitin sulfate N-acetylgalactosaminyltransferase 1/2: CSGALNACT1 (135446747), CSGALNACT2 (135449716).
Step 2: (Gal)2 (GalNAc)1 (GlcA)1 (Xyl)1 (Ser)1 <=> (Gal)2 (GalNAc)1 (GlcA)2 (Xyl)1 (Ser)1. UDP-D-glucuronate + G00158 <=> UDP + G00159 (R05931, EC 2.4.1.226). Catalysed by chondroitin polymerizing factor: CHPF (135450508); chondroitin polymerizing factor 2: CHPF2 (135443468); chondroitin sulfate synthase: CHSY1 (135452381), CHSY3 (135459945).
Step 3: (Gal)2 (GalNAc)1 (GlcA)2 (Xyl)1 (Ser)1 <=> (Gal)2 (GalNAc)2 (GlcA)2 (Xyl)1 (Ser)1. UDP-N-acetyl-D-galactosamine + G00159 <=> UDP + G00160 (R05932, EC 2.4.1.175). Catalysed by chondroitin polymerizing factor: CHPF; chondroitin sulfate synthase: CHSY1, CHSY3.

Glycosaminoglycan biosynthesis, heparan sulfate backbone (module M00059, complete in this genome):
Step 1: (Gal)2 (GlcA)1 (Xyl)1 (Ser)1 <=> (Gal)2 (GlcA)1 (GlcNAc)1 (Xyl)1 (Ser)1. UDP-N-acetyl-D-glucosamine + G00157 <=> UDP + G00162 (R05930, EC 2.4.1.223). Catalysed by alpha-1,4-N-acetylglucosaminyltransferase EXTL2: EXTL2 (135451286); alpha-1,4-N-acetylglucosaminyltransferase EXTL3: EXTL3 (135446253).
Step 2: (Gal)2 (GlcA)1 (GlcNAc)1 (Xyl)1 (Ser)1 <=> (Gal)2 (GlcA)2 (GlcNAc)1 (Xyl)1 (Ser)1. UDP-D-glucuronate + G00162 <=> UDP + G00163 (R05935, EC 2.4.1.225). Catalysed by glucuronyl/N-acetylglucosaminyl transferase EXT1: EXT1 (135444634), EXTL1 (135457261); glucuronyl/N-acetylglucosaminyl transferase EXT2: EXT2 (135448536).
Step 3: (Gal)2 (GlcA)2 (GlcNAc)1 (Xyl)1 (Ser)1 <=> (Gal)2 (GlcA)2 (GlcNAc)2 (Xyl)1 (Ser)1. UDP-N-acetyl-D-glucosamine + G00163 <=> UDP + G00164 (R05936, EC 2.4.1.224). Catalysed by alpha-1,4-N-acetylglucosaminyltransferase EXTL3: EXTL3.
